GDP-L-fucose biosynthesis I (from GDP-D-mannose) in Nostoc punctiforme
Subsystem of Nostoc-punctiforme (paromita98/RECONSTRUCTION-OF-GENOME-SCALE-METABOLIC-MODEL), a genome-scale metabolic model of Nostoc punctiforme. It holds 4 reactions and 2 genes.

1. GDP-mannose 4,6-hydro-lyase (GDP-4-dehydro-6-deoxy-D-mannose-forming), EC 4.2.1.47
   GDP-mannose -> H2O + GDP-4-dehydro-D-rhamnose  (cytosol)
   Genes: NC_010628_1_399031_399978 or NC_010628_1_4379709_4380686

2. GDP-L-fucose:NADP+ 4-oxidoreductase (3,5-epimerizing), EC 1.1.1.271
   NADP + GDP-L-fucose <-> H+ + NADPH + GDP-4-dehydro-D-rhamnose  (cytosol)

3. rxn04865, EC 1.1.1.271
   GDP-4-dehydro-D-rhamnose <-> GDP-4-keto-6-L-deoxygalactose  (cytosol)

4. rxn04866, EC 1.1.1.271
   H+ + NADPH + GDP-4-keto-6-L-deoxygalactose <-> NADP + GDP-L-fucose  (cytosol)